Cardiolipin Biosynthesis CL(14:0/22:5(7Z,10Z,13Z,16Z,19Z)/20:4(5Z,8Z,11Z,14Z)/18:4(6Z,9Z,12Z,15Z)) (SMP0221268)

Organism: Homo sapiens
Category: Metabolic

Description
Cardiolipin (CL) is an important component of the inner mitochondrial membrane where it constitutes about 20% of the total lipid composition. It is essential for the optimal function of numerous enzymes that are involved in mitochondrial energy metabolism (Wikipedia). Cardiolipin biosynthesis occurs mainly in the mitochondria, but there also exists an alternative synthesis route for CDP-diacylglycerol that takes place in the endoplasmic reticulum. This second route may supplement this pathway. All membrane-localized enzymes are coloured dark green in the image. First, dihydroxyacetone phosphate (or glycerone phosphate) from glycolysis is used by the cytosolic enzyme glycerol-3-phosphate dehydrogenase [NAD(+)] to synthesize sn-glycerol 3-phosphate. Second, the mitochondrial outer membrane enzyme glycerol-3-phosphate acyltransferase esterifies an acyl-group to the sn-1 position of sn-glycerol 3-phosphate to form 1-acyl-sn-glycerol 3-phosphate (lysophosphatidic acid or LPA). Third, the enzyme 1-acyl-sn-glycerol-3-phosphate acyltransferase converts LPA into phosphatidic acid (PA or 1,2-diacyl-sn-glycerol 3-phosphate) by esterifying an acyl-group to the sn-2 position of the glycerol backbone. PA is then transferred to the inner mitochondrial membrane to continue cardiolipin synthesis. Fourth, magnesium-dependent phosphatidate cytidylyltransferase catalyzes the conversion of PA into CDP-diacylglycerol. Fifth, CDP-diacylglycerol--glycerol-3-phosphate 3-phosphatidyltransferase synthesizes phosphatidylglycerophosphate (PGP). Sixth, phosphatidylglycerophosphatase and protein-tyrosine phosphatase dephosphorylates PGP to form phosphatidylglycerol (PG). Last, cardiolipin synthase catalyzes the synthesis of cardiolipin by transferring a phosphatidyl group from a second CDP-diacylglycerol to PG. It requires a divalent metal cation cofactor.

Reactions among these elements
1. Dihydroxyacetone phosphate + NADH => Glycerol 3-phosphate + NAD; catalysed by Glycerol-3-phosphate dehydrogenase [NAD(+)], cytoplasmic (GPD1)
2. CDP-DG(14:0/18:1(9Z)) + Glycerol 3-phosphate => PGP(14:0/18:1(9Z)) + Cytidine monophosphate; catalysed by CDP-diacylglycerol--glycerol-3-phosphate 3-phosphatidyltransferase, mitochondrial
3. Tetradecanoyl-CoA  + Glycerol 3-phosphate => Coenzyme A + LysoPA(14:0/0:0); catalysed by Glycerol-3-phosphate acyltransferase (GPAM), glycerol-3-phosphate acyltransferase
4. LysoPA(14:0/0:0) + Oleoyl-CoA => Coenzyme A + PA(14:0/18:1(9Z)); catalysed by 1-Acyl-sn-glycerol-3-phosphate acyltransferase epsilon

Proteins
Glycerol-3-phosphate dehydrogenase [NAD(+)], cytoplasmic (GPD1, P21695); 1-Acyl-sn-glycerol-3-phosphate acyltransferase epsilon (AGPAT5, Q9NUQ2); Phosphatidate cytidylyltransferase 2 (CDS2, O95674); CDP-diacylglycerol--glycerol-3-phosphate 3-phosphatidyltransferase, mitochondrial (PGS1, Q32NB8); Phosphatidylglycerophosphatase and protein-tyrosine phosphatase 1 (PTPMT1, Q8WUK0); Cardiolipin synthase (CRLS1, Q9UJA2); Glycerol-3-phosphate acyltransferase

Genes in the diagram
GPAM

Metabolites
CDP-DG(14:0/18:1(9Z)); Coenzyme A; Cytidine monophosphate; Cytidine triphosphate; Dihydroxyacetone phosphate; Glycerol 3-phosphate; Hydrogen Ion; LysoPA(14:0/0:0); NAD; NADH; Oleoyl-CoA; PA(14:0/18:1(9Z)); PG(16:0/16:0); PGP(14:0/18:1(9Z)); Phosphate; Pyrophosphate; Tetradecanoyl-CoA ; Water

References
PMID 16678169, PMID 21173190, PMID 22409430, PMID 18238778, PMID 24549054, PMID 7772607, PMID 14702039, PMID 17974005